HOT1A3_2OrMore_gapfill_model_SEED_model (wosnat/HOT1A3-model): biotin biosynthesis I
Organism: an organism or community that the file does not name
6 reactions and 5 genes.
The model file names no subsystems; reactions are grouped by the subsystem or pathway that their identifiers have in BiGG, VMH, KEGG or MetaCyc, so a group may be only a fragment of its pathway.

- NADPH + H+ + 3-Ketoglutaryl-ACP-methyl-ester ⇌ NADP + 3-Hydroxyglutaryl-ACP-methyl-ester in the cytosol_0. 3-oxo-glutaryl-[acp] methyl ester reductase (EC 1.1.1.100), encoded by ACZ81_RS08565.
- 3-Hydroxyglutaryl-ACP-methyl-ester → H2O + Enoylglutaryl-ACP-methyl-esters in the cytosol_0. RXN-11477 (EC 4.2.1.59), encoded by ACZ81_RS04880 or ACZ81_RS10285.
- 2 S-Adenosyl-L-methionine + L-Cysteine + Dethiobiotin → L-Alanine + 2 L-Methionine + BIOT + 2 5'-Deoxyadenosine in the cytosol_0. biotin synthase (EC 2.8.1.6), encoded by ACZ81_RS06665.
- Malonyl-acyl-carrierprotein- + Glutaryl-ACP-methyl-esters → CO2 + ACP + 3-Ketopimeloyl-ACP-methyl-esters in the cytosol_0. RXN-11479 (EC 2.3.1.41), encoded by ACZ81_RS12335.
- NADPH + H+ + 3-Ketopimeloyl-ACP-methyl-esters ⇌ NADP + 3-hydroxypimeloyl-ACP-methyl-esters in the cytosol_0. 3-oxo-pimeloyl-[acp] methyl ester reductase (EC 1.1.1.100), encoded by ACZ81_RS08565.
- 3-hydroxypimeloyl-ACP-methyl-esters → H2O + Enoylpimeloyl-ACP-methyl-esters in the cytosol_0. RXN-11481 (EC 4.2.1.59), encoded by ACZ81_RS04880 or ACZ81_RS10285.

Genes: ACZ81_RS08565, ACZ81_RS04880, ACZ81_RS10285, ACZ81_RS06665, ACZ81_RS12335